One subsystem of Path2Models BMID000000142012, a genome-scale metabolic model of Paenibacillus sp. (strain JDR-2): 15 reactions and 32 genes.
The model assigns no subsystems; reactions are grouped by the KEGG pathway of their KEGG reaction, so a group may be only a fragment of its pathway. Arrows are two-way because the pipeline did not curate directions.

- acetate + L-cysteine zwitterion <-> O-acetyl-L-serine zwitterion + hydrogen sulfide in the intracellular. O3-acetyl-L-serine:hydrogen-sulfide 2-amino-2-carboxyethyltransferase (EC 2.5.1.47, 2.5.1.49, 2.5.1.65, 4.2.99.8), encoded by Pjdr2_0074 or Pjdr2_1393 or Pjdr2_4801 or Pjdr2_5105 or Pjdr2_5192 or MetaCyc_GH5H_78_MONOMER or MetaCyc_GH5H_1473_MONOMER or MetaCyc_GH5H_4899_MONOMER.
- CoA + O-acetyl-L-serine zwitterion <-> acetyl-CoA(4-) + L-serine in the intracellular. acetyl-CoA:L-serine O-acetyltransferase (EC 2.3.1.30), encoded by Pjdr2_5705 or MetaCyc_GH5H_5823_MONOMER.
- O-succinyl-L-homoserinate(1-) + hydrogen sulfide <-> homocysteine zwitterion + succinate(2-) in the intracellular. O4-succinyl-L-homoserine:hydrogen sulfide S-(3-amino-3-carboxypropyl)transferase (EC 2.5.1.-, 2.5.1.48, 4.2.99.9), encoded by Pjdr2_4798.
- CO(2) + ammonioacetaldehyde + succinate(2-) + HSO(3)(-) <-> 2-oxoglutarate + taurine + dioxygen in the intracellular. Taurine, 2-oxoglutarate:O2 oxidoreductase (sulfite-forming) (EC 1.14.11.17), encoded by Pjdr2_0761 or MetaCyc_GH5H_802_MONOMER.
- 3 H2O + 3 NADP(+) + hydrogen sulfide <-> 3 H(+) + 3 NADPH + HSO(3)(-) in the intracellular. hydrogen-sulfide:NADP+ oxidoreductase (EC 1.8.1.2, 1.8.2.2), encoded by Pjdr2_1786 or Pjdr2_1787 or MetaCyc_GH5H_1867_MONOMER or MetaCyc_GH5H_1868_MONOMER.
- H(+) + thioredoxin disulfide + adenosine 3',5'-bisphosphate + HSO(3)(-) <-> thioredoxin + 3'-phosphoadenosine-5'-phosphosulfate in the intracellular. adenosine 3',5'-bisphosphate,sulfite:oxidized-thioredoxin oxidoreductase (3'-phosphoadenosine-5'-phosphosulfate -forming) (EC 1.8.4.8), encoded by Pjdr2_5647 or MetaCyc_GH5H_1867_MONOMER or MetaCyc_GH5H_5765_MONOMER.
- H(+) + 3'-phosphoadenosine-5'-phosphosulfate + ADP <-> adenosine 5'-phosphosulfate + ATP in the intracellular. ATP:adenylylsulfate 3'-phosphotransferase (EC 2.7.1.25), encoded by Pjdr2_4239 or Pjdr2_4461 or MetaCyc_GH5H_4560_MONOMER.
- H(+) + ATP + sulfate <-> diphosphate(3-) + adenosine 5'-phosphosulfate in the intracellular. ATP:sulfate adenylyltransferase (EC 2.7.7.4), encoded by Pjdr2_4239 or Pjdr2_4240 or MetaCyc_GH5H_4337_MONOMER or MetaCyc_GH5H_4336_MONOMER.
- H2O + 3'-phosphoadenosine-5'-phosphosulfate <-> adenosine 5'-phosphosulfate + phosphate in the intracellular. 3'-Phospho-5'-adenylyl sulfate 3'-phosphohydrolase (EC 3.1.3.7), encoded by Pjdr2_4239 or Pjdr2_4461.
- H(+) + sulfate + ADP <-> adenosine 5'-phosphosulfate + phosphate in the intracellular. ADP:sulfate adenylyltransferase (EC 2.7.7.5), encoded by Pjdr2_4239 or Pjdr2_4240.
- H2O + adenosine 5'-phosphosulfate <-> 2 H(+) + AMP + sulfate in the intracellular. Adenylylsulfate sulfohydrolase (EC 3.6.2.1), encoded by Pjdr2_4239 or Pjdr2_4240.
- 8 H(+) + 3 reduced ferredoxin + HSO(3)(-) <-> 3 oxidized ferredoxin + 3 H2O + hydrogen sulfide in the intracellular. Hydrogen-sulfide:ferredoxin oxidoreductase (EC 1.8.7.1), encoded by Pjdr2_1786 or Pjdr2_1787 or MetaCyc_GH5H_1867_MONOMER.
- 3 H2O + hydrogen sulfide + an oxidized electron acceptor <-> 6 H(+) + AH2 + HSO(3)(-) in the intracellular. hydrogen-sulfide:acceptor oxidoreductase (EC 1.8.99.1), encoded by Pjdr2_1786 or Pjdr2_1787 or MetaCyc_GH5H_1867_MONOMER.
- H(+) + hydrogen cyanide + trioxidosulfanidosulfate(1-) <-> H(+) + isothiocyanic acid + HSO(3)(-) in the intracellular. thiosulfate:cyanide sulfurtranserase (EC 2.8.1.1), encoded by MetaCyc_GH5H_546_MONOMER or MetaCyc_GH5H_709_MONOMER or MetaCyc_GH5H_2111_MONOMER or MetaCyc_GH5H_2113_MONOMER or MetaCyc_GH5H_2457_MONOMER or MetaCyc_GH5H_3447_MONOMER.
- CoA + O-succinyl-L-homoserinate(1-) <-> L-homoserine zwitterion + succinyl-CoA(5-) in the intracellular. Succinyl-CoA:L-homoserine O-succinyltransferase (EC 2.3.1.46), encoded by Pjdr2_4799.

Subsystem: Sulfur metabolism